Cardiolipin Biosynthesis CL(18:1(9Z)/14:0/14:0/16:1(9Z)) (SMP0651726)

Organism: Rattus norvegicus
Category: Metabolite Pathway / Metabolic
Propagated by homology from SMP0213845

Description
Cardiolipin (CL) is an important component of the inner mitochondrial membrane where it constitutes about 20% of the total lipid composition. It is essential for the optimal function of numerous enzymes that are involved in mitochondrial energy metabolism (Wikipedia). Cardiolipin biosynthesis occurs mainly in the mitochondria, but there also exists an alternative synthesis route for CDP-diacylglycerol that takes place in the endoplasmic reticulum. This second route may supplement this pathway. All membrane-localized enzymes are coloured dark green in the image. First, dihydroxyacetone phosphate (or glycerone phosphate) from glycolysis is used by the cytosolic enzyme glycerol-3-phosphate dehydrogenase [NAD(+)] to synthesize sn-glycerol 3-phosphate. Second, the mitochondrial outer membrane enzyme glycerol-3-phosphate acyltransferase esterifies an acyl-group to the sn-1 position of sn-glycerol 3-phosphate to form 1-acyl-sn-glycerol 3-phosphate (lysophosphatidic acid or LPA). Third, the enzyme 1-acyl-sn-glycerol-3-phosphate acyltransferase converts LPA into phosphatidic acid (PA or 1,2-diacyl-sn-glycerol 3-phosphate) by esterifying an acyl-group to the sn-2 position of the glycerol backbone. PA is then transferred to the inner mitochondrial membrane to continue cardiolipin synthesis. Fourth, magnesium-dependent phosphatidate cytidylyltransferase catalyzes the conversion of PA into CDP-diacylglycerol. Fifth, CDP-diacylglycerol--glycerol-3-phosphate 3-phosphatidyltransferase synthesizes phosphatidylglycerophosphate (PGP). Sixth, phosphatidylglycerophosphatase and protein-tyrosine phosphatase dephosphorylates PGP to form phosphatidylglycerol (PG). Last, cardiolipin synthase catalyzes the synthesis of cardiolipin by transferring a phosphatidyl group from a second CDP-diacylglycerol to PG. It requires a divalent metal cation cofactor.

References
PMID 15057822, PMID 22673903, PMID 15489334, PMID 15632090